A KEGG organism pathway
Organism: Pseudomonas aeruginosa PA38182 (Prokaryotes > Bacteria > other Gammaproteobacteria > Pseudomonas)
Projected from a reference pathway through KEGG orthologs, so not all of it need apply to this organism.
Only part of this genome's gene assignments is listed here.

## Reaction sequence 1
1) Acetyl-[acyl-carrier protein] + Malonyl-[acyl-carrier protein] => Acetoacetyl-[acp]. Acetyl-[acyl-carrier protein] + Malonyl-[acyl-carrier protein] <=> Acetoacetyl-[acp] + CO2 + Acyl-carrier protein (R04355, EC 2.3.1.179, 2.3.1.41). Catalysed by 3-oxoacyl-[acyl-carrier-protein] synthase I: BN889_00148, BN889_01723; 3-oxoacyl-[acyl-carrier-protein] synthase II: fabF2 (BN889_01610), fabF1_2 (BN889_03314).
2) Acetoacetyl-[acp] => (3R)-3-Hydroxybutanoyl-[acyl-carrier protein]. (3R)-3-Hydroxybutanoyl-[acyl-carrier protein] + NADP+ <=> Acetoacetyl-[acp] + NADPH + H+ (R04533, EC 1.1.1.100). Catalysed by 3-oxoacyl-[acyl-carrier protein] reductase: fabG_1 (BN889_00235), BN889_01561, fabG_2 (BN889_03316), BN889_04539, fabG_3 (BN889_04881), fabG_4 (BN889_05327), BN889_06139.
3) (3R)-3-Hydroxybutanoyl-[acyl-carrier protein] => But-2-enoyl-[acyl-carrier protein]. (3R)-3-Hydroxybutanoyl-[acyl-carrier protein] <=> But-2-enoyl-[acyl-carrier protein] + H2O (R04428, EC 4.2.1.59). Catalysed by 3-hydroxyacyl-[acyl-carrier protein] dehydratase / trans-2-decenoyl-[acyl-carrier protein] isomerase: fabA (BN889_01724); 3-hydroxyacyl-[acyl-carrier-protein] dehydratase: fabZ (BN889_04036).
4) But-2-enoyl-[acyl-carrier protein] => Butyryl-[acp]. Butyryl-[acp] + NAD+ <=> But-2-enoyl-[acyl-carrier protein] + NADH + H+ (R04429, EC 1.3.1.9). Catalysed by enoyl-[acyl-carrier protein] reductase I: fabI_1 (BN889_01942), fabI_2 (BN889_01943); enoyl-[acyl-carrier protein] reductase / trans-2-enoyl-CoA reductase (NAD+): BN889_03298. Alternatively: Butyryl-[acp] + NADP+ <=> But-2-enoyl-[acyl-carrier protein] + NADPH + H+ (R04430, EC 1.3.1.10). Catalysed by enoyl-[acyl-carrier protein] reductase I: fabI_1, fabI_2.
5) Butyryl-[acp] + Malonyl-[acyl-carrier protein] => 3-Oxohexanoyl-[acp]. Butyryl-[acp] + Malonyl-[acyl-carrier protein] <=> 3-Oxohexanoyl-[acp] + CO2 + Acyl-carrier protein (R04952, EC 2.3.1.179, 2.3.1.41). Catalysed by 3-oxoacyl-[acyl-carrier-protein] synthase I: BN889_00148, BN889_01723; 3-oxoacyl-[acyl-carrier-protein] synthase II: fabF2, fabF1_2.
6) 3-Oxohexanoyl-[acp] => (3R)-3-Hydroxyhexanoyl-[acyl-carrier protein]. (3R)-3-Hydroxyhexanoyl-[acyl-carrier protein] + NADP+ <=> 3-Oxohexanoyl-[acp] + NADPH + H+ (R04953, EC 1.1.1.100). Catalysed by 3-oxoacyl-[acyl-carrier protein] reductase: fabG_1, BN889_01561, fabG_2, BN889_04539, fabG_3, fabG_4, BN889_06139.
7) (3R)-3-Hydroxyhexanoyl-[acyl-carrier protein] => trans-Hex-2-enoyl-[acp]. (3R)-3-Hydroxyhexanoyl-[acyl-carrier protein] <=> trans-Hex-2-enoyl-[acp] + H2O (R04954, EC 4.2.1.59). Catalysed by 3-hydroxyacyl-[acyl-carrier protein] dehydratase / trans-2-decenoyl-[acyl-carrier protein] isomerase: fabA; 3-hydroxyacyl-[acyl-carrier-protein] dehydratase: fabZ.
8) trans-Hex-2-enoyl-[acp] => Hexanoyl-[acp]. Hexanoyl-[acp] + NAD+ <=> trans-Hex-2-enoyl-[acp] + NADH + H+ (R04955, EC 1.3.1.9). Catalysed by enoyl-[acyl-carrier protein] reductase I: fabI_1, fabI_2; enoyl-[acyl-carrier protein] reductase / trans-2-enoyl-CoA reductase (NAD+): BN889_03298. Alternatively: Hexanoyl-[acp] + NADP+ <=> trans-Hex-2-enoyl-[acp] + NADPH + H+ (R04956, EC 1.3.1.10). Catalysed by enoyl-[acyl-carrier protein] reductase I: fabI_1, fabI_2.
9) Hexanoyl-[acp] + Malonyl-[acyl-carrier protein] => 3-Oxooctanoyl-[acp]. Hexanoyl-[acp] + Malonyl-[acyl-carrier protein] <=> 3-Oxooctanoyl-[acp] + CO2 + Acyl-carrier protein (R04957, EC 2.3.1.179, 2.3.1.41). Catalysed by 3-oxoacyl-[acyl-carrier-protein] synthase I: BN889_00148, BN889_01723; 3-oxoacyl-[acyl-carrier-protein] synthase II: fabF2, fabF1_2.
10) 3-Oxooctanoyl-[acp] => (3R)-3-Hydroxyoctanoyl-[acyl-carrier protein]. (3R)-3-Hydroxyoctanoyl-[acyl-carrier protein] + NADP+ <=> 3-Oxooctanoyl-[acp] + NADPH + H+ (R04536, EC 1.1.1.100). Catalysed by 3-oxoacyl-[acyl-carrier protein] reductase: fabG_1, BN889_01561, fabG_2, BN889_04539, fabG_3, fabG_4, BN889_06139.
11) (3R)-3-Hydroxyoctanoyl-[acyl-carrier protein] => trans-Oct-2-enoyl-[acp]. (3R)-3-Hydroxyoctanoyl-[acyl-carrier protein] <=> trans-Oct-2-enoyl-[acp] + H2O (R04537, EC 4.2.1.59). Catalysed by 3-hydroxyacyl-[acyl-carrier protein] dehydratase / trans-2-decenoyl-[acyl-carrier protein] isomerase: fabA; 3-hydroxyacyl-[acyl-carrier-protein] dehydratase: fabZ.
12) trans-Oct-2-enoyl-[acp] => Octanoyl-[acp]. Octanoyl-[acp] + NAD+ <=> trans-Oct-2-enoyl-[acp] + NADH + H+ (R04958, EC 1.3.1.9). Catalysed by enoyl-[acyl-carrier protein] reductase I: fabI_1, fabI_2; enoyl-[acyl-carrier protein] reductase / trans-2-enoyl-CoA reductase (NAD+): BN889_03298. Alternatively: Octanoyl-[acp] + NADP+ <=> trans-Oct-2-enoyl-[acp] + NADPH + H+ (R04959, EC 1.3.1.10). Catalysed by enoyl-[acyl-carrier protein] reductase I: fabI_1, fabI_2.
13) Octanoyl-[acp] + Malonyl-[acyl-carrier protein] => 3-Oxodecanoyl-[acp]. Octanoyl-[acp] + Malonyl-[acyl-carrier protein] <=> 3-Oxodecanoyl-[acp] + CO2 + Acyl-carrier protein (R04960, EC 2.3.1.179, 2.3.1.41). Catalysed by 3-oxoacyl-[acyl-carrier-protein] synthase I: BN889_00148, BN889_01723; 3-oxoacyl-[acyl-carrier-protein] synthase II: fabF2, fabF1_2.
14) 3-Oxodecanoyl-[acp] => (3R)-3-Hydroxydecanoyl-[acyl-carrier protein]. (3R)-3-Hydroxydecanoyl-[acyl-carrier protein] + NADP+ <=> 3-Oxodecanoyl-[acp] + NADPH (R04534, EC 1.1.1.100). Catalysed by 3-oxoacyl-[acyl-carrier protein] reductase: fabG_1, BN889_01561, fabG_2, BN889_04539, fabG_3, fabG_4, BN889_06139.
15) (3R)-3-Hydroxydecanoyl-[acyl-carrier protein] => trans-Dec-2-enoyl-[acp]. (3R)-3-Hydroxydecanoyl-[acyl-carrier protein] <=> trans-Dec-2-enoyl-[acp] + H2O (R04535, EC 4.2.1.59). Catalysed by 3-hydroxyacyl-[acyl-carrier protein] dehydratase / trans-2-decenoyl-[acyl-carrier protein] isomerase: fabA; 3-hydroxyacyl-[acyl-carrier-protein] dehydratase: fabZ.
16) trans-Dec-2-enoyl-[acp] => Decanoyl-[acp]. Decanoyl-[acp] + NAD+ <=> trans-Dec-2-enoyl-[acp] + NADH + H+ (R04961, EC 1.3.1.9). Catalysed by enoyl-[acyl-carrier protein] reductase I: fabI_1, fabI_2; enoyl-[acyl-carrier protein] reductase / trans-2-enoyl-CoA reductase (NAD+): BN889_03298. Alternatively: Decanoyl-[acp] + NADP+ <=> trans-Dec-2-enoyl-[acp] + NADPH + H+ (R04962, EC 1.3.1.10). Catalysed by enoyl-[acyl-carrier protein] reductase I: fabI_1, fabI_2.
17) Decanoyl-[acp] + Malonyl-[acyl-carrier protein] => 3-Oxododecanoyl-[acp]. Decanoyl-[acp] + Malonyl-[acyl-carrier protein] <=> 3-Oxododecanoyl-[acp] + CO2 + Acyl-carrier protein (R04963, EC 2.3.1.179, 2.3.1.41). Catalysed by 3-oxoacyl-[acyl-carrier-protein] synthase I: BN889_00148, BN889_01723; 3-oxoacyl-[acyl-carrier-protein] synthase II: fabF2, fabF1_2.
18) 3-Oxododecanoyl-[acp] => (3R)-3-Hydroxydodecanoyl-[acyl-carrier protein]. (3R)-3-Hydroxydodecanoyl-[acyl-carrier protein] + NADP+ <=> 3-Oxododecanoyl-[acp] + NADPH + H+ (R04964, EC 1.1.1.100). Catalysed by 3-oxoacyl-[acyl-carrier protein] reductase: fabG_1, BN889_01561, fabG_2, BN889_04539, fabG_3, fabG_4, BN889_06139.
19) (3R)-3-Hydroxydodecanoyl-[acyl-carrier protein] => trans-Dodec-2-enoyl-[acp]. (3R)-3-Hydroxydodecanoyl-[acyl-carrier protein] <=> trans-Dodec-2-enoyl-[acp] + H2O (R04965, EC 4.2.1.59). Catalysed by 3-hydroxyacyl-[acyl-carrier protein] dehydratase / trans-2-decenoyl-[acyl-carrier protein] isomerase: fabA; 3-hydroxyacyl-[acyl-carrier-protein] dehydratase: fabZ.
20) trans-Dodec-2-enoyl-[acp] => Dodecanoyl-[acyl-carrier protein]. Dodecanoyl-[acyl-carrier protein] + NAD+ <=> trans-Dodec-2-enoyl-[acp] + NADH + H+ (R04724, EC 1.3.1.9). Catalysed by enoyl-[acyl-carrier protein] reductase I: fabI_1, fabI_2; enoyl-[acyl-carrier protein] reductase / trans-2-enoyl-CoA reductase (NAD+): BN889_03298. Alternatively: Dodecanoyl-[acyl-carrier protein] + NADP+ <=> trans-Dodec-2-enoyl-[acp] + NADPH + H+ (R04725, EC 1.3.1.10). Catalysed by enoyl-[acyl-carrier protein] reductase I: fabI_1, fabI_2.
21) Dodecanoyl-[acyl-carrier protein] + Malonyl-[acyl-carrier protein] => 3-Oxotetradecanoyl-[acp]. Dodecanoyl-[acyl-carrier protein] + Malonyl-[acyl-carrier protein] <=> 3-Oxotetradecanoyl-[acp] + CO2 + Acyl-carrier protein (R04726, EC 2.3.1.179, 2.3.1.41). Catalysed by 3-oxoacyl-[acyl-carrier-protein] synthase I: BN889_00148, BN889_01723; 3-oxoacyl-[acyl-carrier-protein] synthase II: fabF2, fabF1_2.
22) 3-Oxotetradecanoyl-[acp] => (3R)-3-Hydroxytetradecanoyl-[acyl-carrier protein]. (3R)-3-Hydroxytetradecanoyl-[acyl-carrier protein] + NADP+ <=> 3-Oxotetradecanoyl-[acp] + NADPH + H+ (R04566, EC 1.1.1.100). Catalysed by 3-oxoacyl-[acyl-carrier protein] reductase: fabG_1, BN889_01561, fabG_2, BN889_04539, fabG_3, fabG_4, BN889_06139.
23) (3R)-3-Hydroxytetradecanoyl-[acyl-carrier protein] => trans-Tetradec-2-enoyl-[acp]. (3R)-3-Hydroxytetradecanoyl-[acyl-carrier protein] <=> trans-Tetradec-2-enoyl-[acp] + H2O (R04568, EC 4.2.1.59). Catalysed by 3-hydroxyacyl-[acyl-carrier protein] dehydratase / trans-2-decenoyl-[acyl-carrier protein] isomerase: fabA; 3-hydroxyacyl-[acyl-carrier-protein] dehydratase: fabZ.
24) trans-Tetradec-2-enoyl-[acp] => Tetradecanoyl-[acp]. Tetradecanoyl-[acp] + NAD+ <=> trans-Tetradec-2-enoyl-[acp] + NADH + H+ (R04966, EC 1.3.1.9). Catalysed by enoyl-[acyl-carrier protein] reductase I: fabI_1, fabI_2; enoyl-[acyl-carrier protein] reductase / trans-2-enoyl-CoA reductase (NAD+): BN889_03298. Alternatively: Tetradecanoyl-[acp] + NADP+ <=> trans-Tetradec-2-enoyl-[acp] + NADPH + H+ (R04967, EC 1.3.1.10). Catalysed by enoyl-[acyl-carrier protein] reductase I: fabI_1, fabI_2.
25) Tetradecanoyl-[acp] + Malonyl-[acyl-carrier protein] => 3-Oxohexadecanoyl-[acp]. Tetradecanoyl-[acp] + Malonyl-[acyl-carrier protein] <=> 3-Oxohexadecanoyl-[acp] + CO2 + Acyl-carrier protein (R04968, EC 2.3.1.179, 2.3.1.41). Catalysed by 3-oxoacyl-[acyl-carrier-protein] synthase I: BN889_00148, BN889_01723; 3-oxoacyl-[acyl-carrier-protein] synthase II: fabF2, fabF1_2.
26) 3-Oxohexadecanoyl-[acp] => (3R)-3-Hydroxypalmitoyl-[acyl-carrier protein]. (3R)-3-Hydroxypalmitoyl-[acyl-carrier protein] + NADP+ <=> 3-Oxohexadecanoyl-[acp] + NADPH + H+ (R04543, EC 1.1.1.100). Catalysed by 3-oxoacyl-[acyl-carrier protein] reductase: fabG_1, BN889_01561, fabG_2, BN889_04539, fabG_3, fabG_4, BN889_06139.
27) (3R)-3-Hydroxypalmitoyl-[acyl-carrier protein] => trans-Hexadec-2-enoyl-[acp]. (3R)-3-Hydroxypalmitoyl-[acyl-carrier protein] <=> trans-Hexadec-2-enoyl-[acp] + H2O (R04544, EC 4.2.1.59). Catalysed by 3-hydroxyacyl-[acyl-carrier protein] dehydratase / trans-2-decenoyl-[acyl-carrier protein] isomerase: fabA; 3-hydroxyacyl-[acyl-carrier-protein] dehydratase: fabZ.
28) trans-Hexadec-2-enoyl-[acp] => Hexadecanoyl-[acp]. Hexadecanoyl-[acp] + NAD+ <=> trans-Hexadec-2-enoyl-[acp] + NADH + H+ (R04969, EC 1.3.1.9). Catalysed by enoyl-[acyl-carrier protein] reductase I: fabI_1, fabI_2; enoyl-[acyl-carrier protein] reductase / trans-2-enoyl-CoA reductase (NAD+): BN889_03298. Alternatively: Hexadecanoyl-[acp] + NADP+ <=> trans-Hexadec-2-enoyl-[acp] + NADPH + H+ (R04970, EC 1.3.1.10). Catalysed by enoyl-[acyl-carrier protein] reductase I: fabI_1, fabI_2.

## Reaction sequence 2 (genes listed for only part of it)
1) Palmitoyl-CoA => trans-Hexadec-2-enoyl-CoA. Palmitoyl-CoA + FAD <=> trans-Hexadec-2-enoyl-CoA + FADH2 (R01279, EC 1.3.8.7, 1.3.8.8, 1.3.99.-). Catalysed by acyl-CoA dehydrogenase: acd (BN889_00915), BN889_01640, BN889_02783, BN889_04930, BN889_05525, BN889_05541, BN889_06516; long-chain-acyl-CoA dehydrogenase: BN889_01267; acyl-CoA dehydrogenase: fadE (BN889_03125).
2) trans-Hexadec-2-enoyl-CoA <=> (S)-3-Hydroxyhexadecanoyl-CoA. (S)-3-Hydroxyhexadecanoyl-CoA <=> trans-Hexadec-2-enoyl-CoA + H2O (R04738, EC 4.2.1.17). Catalysed by enoyl-CoA hydratase: BN889_01743, BN889_03975; 3-hydroxyacyl-CoA dehydrogenase / enoyl-CoA hydratase / 3-hydroxybutyryl-CoA epimerase: BN889_01861; 3-hydroxyacyl-CoA dehydrogenase / enoyl-CoA hydratase / 3-hydroxybutyryl-CoA epimerase / enoyl-CoA isomerase: fadB_1 (BN889_03366).
3) (S)-3-Hydroxyhexadecanoyl-CoA <=> 3-Oxopalmitoyl-CoA. (S)-3-Hydroxyhexadecanoyl-CoA + NAD+ <=> 3-Oxopalmitoyl-CoA + NADH + H+ (R04737, EC 1.1.1.35). Catalysed by 3-hydroxyacyl-CoA dehydrogenase / enoyl-CoA hydratase / 3-hydroxybutyryl-CoA epimerase: BN889_01861; 3-hydroxyacyl-CoA dehydrogenase / enoyl-CoA hydratase / 3-hydroxybutyryl-CoA epimerase / enoyl-CoA isomerase: fadB_1.
4) 3-Oxopalmitoyl-CoA <=> Tetradecanoyl-CoA + Acetyl-CoA. Tetradecanoyl-CoA + Acetyl-CoA <=> CoA + 3-Oxopalmitoyl-CoA (R03991, EC 2.3.1.16). Catalysed by acetyl-CoA acyltransferase: BN889_03284, fadA (BN889_03365), BN889_03835.
5) Tetradecanoyl-CoA => trans-Tetradec-2-enoyl-CoA. Tetradecanoyl-CoA + FAD <=> trans-Tetradec-2-enoyl-CoA + FADH2 (R03990, EC 1.3.8.7, 1.3.8.8, 1.3.99.-). Catalysed by acyl-CoA dehydrogenase: acd, BN889_01640, BN889_02783, BN889_04930, BN889_05525, BN889_05541, BN889_06516; long-chain-acyl-CoA dehydrogenase: BN889_01267; acyl-CoA dehydrogenase: fadE.
6) trans-Tetradec-2-enoyl-CoA <=> (S)-3-Hydroxytetradecanoyl-CoA. (S)-3-Hydroxytetradecanoyl-CoA <=> trans-Tetradec-2-enoyl-CoA + H2O (R04740, EC 4.2.1.17). Catalysed by enoyl-CoA hydratase: BN889_01743, BN889_03975; 3-hydroxyacyl-CoA dehydrogenase / enoyl-CoA hydratase / 3-hydroxybutyryl-CoA epimerase: BN889_01861; 3-hydroxyacyl-CoA dehydrogenase / enoyl-CoA hydratase / 3-hydroxybutyryl-CoA epimerase / enoyl-CoA isomerase: fadB_1.
7) (S)-3-Hydroxytetradecanoyl-CoA <=> 3-Oxotetradecanoyl-CoA. (S)-3-Hydroxytetradecanoyl-CoA + NAD+ <=> 3-Oxotetradecanoyl-CoA + NADH (R04739, EC 1.1.1.35). Catalysed by 3-hydroxyacyl-CoA dehydrogenase / enoyl-CoA hydratase / 3-hydroxybutyryl-CoA epimerase: BN889_01861; 3-hydroxyacyl-CoA dehydrogenase / enoyl-CoA hydratase / 3-hydroxybutyryl-CoA epimerase / enoyl-CoA isomerase: fadB_1.
8) 3-Oxotetradecanoyl-CoA <=> Lauroyl-CoA + Acetyl-CoA. Lauroyl-CoA + Acetyl-CoA <=> CoA + 3-Oxotetradecanoyl-CoA (R03858, EC 2.3.1.16). Catalysed by acetyl-CoA acyltransferase: BN889_03284, fadA, BN889_03835.
9) Lauroyl-CoA => 2-trans-Dodecenoyl-CoA. Lauroyl-CoA + FAD <=> 2-trans-Dodecenoyl-CoA + FADH2 (R03857, EC 1.3.8.7, 1.3.8.8, 1.3.99.-). Catalysed by acyl-CoA dehydrogenase: acd, BN889_01640, BN889_02783, BN889_04930, BN889_05525, BN889_05541, BN889_06516; long-chain-acyl-CoA dehydrogenase: BN889_01267; acyl-CoA dehydrogenase: fadE.
10) 2-trans-Dodecenoyl-CoA <=> (S)-3-Hydroxydodecanoyl-CoA. (S)-3-Hydroxydodecanoyl-CoA <=> 2-trans-Dodecenoyl-CoA + H2O (R04170, EC 4.2.1.17). Catalysed by enoyl-CoA hydratase: BN889_01743, BN889_03975; 3-hydroxyacyl-CoA dehydrogenase / enoyl-CoA hydratase / 3-hydroxybutyryl-CoA epimerase: BN889_01861; 3-hydroxyacyl-CoA dehydrogenase / enoyl-CoA hydratase / 3-hydroxybutyryl-CoA epimerase / enoyl-CoA isomerase: fadB_1.
11) (S)-3-Hydroxydodecanoyl-CoA <=> 3-Oxododecanoyl-CoA. (S)-3-Hydroxydodecanoyl-CoA + NAD+ <=> 3-Oxododecanoyl-CoA + NADH + H+ (R04741, EC 1.1.1.35). Catalysed by 3-hydroxyacyl-CoA dehydrogenase / enoyl-CoA hydratase / 3-hydroxybutyryl-CoA epimerase: BN889_01861; 3-hydroxyacyl-CoA dehydrogenase / enoyl-CoA hydratase / 3-hydroxybutyryl-CoA epimerase / enoyl-CoA isomerase: fadB_1.
12) 3-Oxododecanoyl-CoA <=> Decanoyl-CoA + Acetyl-CoA. Decanoyl-CoA + Acetyl-CoA <=> CoA + 3-Oxododecanoyl-CoA (R04742, EC 2.3.1.16). Catalysed by acetyl-CoA acyltransferase: BN889_03284, fadA, BN889_03835.
13) Decanoyl-CoA => trans-Dec-2-enoyl-CoA. Decanoyl-CoA + FAD <=> trans-Dec-2-enoyl-CoA + FADH2 (R04754, EC 1.3.8.7, 1.3.8.8, 1.3.99.-). Catalysed by acyl-CoA dehydrogenase: acd, BN889_01640, BN889_02783, BN889_04930, BN889_05525, BN889_05541, BN889_06516; long-chain-acyl-CoA dehydrogenase: BN889_01267; acyl-CoA dehydrogenase: fadE.
14) trans-Dec-2-enoyl-CoA <=> (S)-Hydroxydecanoyl-CoA. (S)-Hydroxydecanoyl-CoA <=> trans-Dec-2-enoyl-CoA + H2O (R04744, EC 4.2.1.17). Catalysed by enoyl-CoA hydratase: BN889_01743, BN889_03975; 3-hydroxyacyl-CoA dehydrogenase / enoyl-CoA hydratase / 3-hydroxybutyryl-CoA epimerase: BN889_01861; 3-hydroxyacyl-CoA dehydrogenase / enoyl-CoA hydratase / 3-hydroxybutyryl-CoA epimerase / enoyl-CoA isomerase: fadB_1.
15) (S)-Hydroxydecanoyl-CoA <=> 3-Oxodecanoyl-CoA. Reaction R04743.
16) 3-Oxodecanoyl-CoA <=> Octanoyl-CoA + Acetyl-CoA. Octanoyl-CoA + Acetyl-CoA <=> CoA + 3-Oxodecanoyl-CoA (R03778, EC 2.3.1.16). Catalysed by acetyl-CoA acyltransferase: BN889_03284, fadA, BN889_03835.
17) Octanoyl-CoA => trans-Oct-2-enoyl-CoA. Octanoyl-CoA + FAD <=> trans-Oct-2-enoyl-CoA + FADH2 (R03777, EC 1.3.8.7, 1.3.8.8, 1.3.99.-). Catalysed by acyl-CoA dehydrogenase: acd, BN889_01640, BN889_02783, BN889_04930, BN889_05525, BN889_05541, BN889_06516; long-chain-acyl-CoA dehydrogenase: BN889_01267; acyl-CoA dehydrogenase: fadE.
18) trans-Oct-2-enoyl-CoA <=> (S)-3-Hydroxyoctanoyl-CoA. (S)-3-Hydroxyoctanoyl-CoA <=> trans-Oct-2-enoyl-CoA + H2O (R04746, EC 4.2.1.17). Catalysed by enoyl-CoA hydratase: BN889_01743, BN889_03975; 3-hydroxyacyl-CoA dehydrogenase / enoyl-CoA hydratase / 3-hydroxybutyryl-CoA epimerase: BN889_01861; 3-hydroxyacyl-CoA dehydrogenase / enoyl-CoA hydratase / 3-hydroxybutyryl-CoA epimerase / enoyl-CoA isomerase: fadB_1.
19) (S)-3-Hydroxyoctanoyl-CoA <=> 3-Oxooctanoyl-CoA. (S)-3-Hydroxyoctanoyl-CoA + NAD+ <=> 3-Oxooctanoyl-CoA + NADH + H+ (R04745, EC 1.1.1.35). Catalysed by 3-hydroxyacyl-CoA dehydrogenase / enoyl-CoA hydratase / 3-hydroxybutyryl-CoA epimerase: BN889_01861; 3-hydroxyacyl-CoA dehydrogenase / enoyl-CoA hydratase / 3-hydroxybutyryl-CoA epimerase / enoyl-CoA isomerase: fadB_1.
20) 3-Oxooctanoyl-CoA <=> Hexanoyl-CoA + Acetyl-CoA. Hexanoyl-CoA + Acetyl-CoA <=> CoA + 3-Oxooctanoyl-CoA (R04747, EC 2.3.1.16). Catalysed by acetyl-CoA acyltransferase: BN889_03284, fadA, BN889_03835.
21) Hexanoyl-CoA => trans-Hex-2-enoyl-CoA. Hexanoyl-CoA + FAD <=> trans-Hex-2-enoyl-CoA + FADH2 (R04751, EC 1.3.8.1, 1.3.8.7, 1.3.8.8, 1.3.99.-). Catalysed by butyryl-CoA dehydrogenase: BN889_02785; acyl-CoA dehydrogenase: acd, BN889_01640, BN889_02783, BN889_04930, BN889_05525, BN889_05541, BN889_06516; long-chain-acyl-CoA dehydrogenase: BN889_01267; acyl-CoA dehydrogenase: fadE.
22) trans-Hex-2-enoyl-CoA <=> (S)-Hydroxyhexanoyl-CoA. (S)-Hydroxyhexanoyl-CoA <=> trans-Hex-2-enoyl-CoA + H2O (R04749, EC 4.2.1.17). Catalysed by enoyl-CoA hydratase: BN889_01743, BN889_03975; 3-hydroxyacyl-CoA dehydrogenase / enoyl-CoA hydratase / 3-hydroxybutyryl-CoA epimerase: BN889_01861; 3-hydroxyacyl-CoA dehydrogenase / enoyl-CoA hydratase / 3-hydroxybutyryl-CoA epimerase / enoyl-CoA isomerase: fadB_1.
23) (S)-Hydroxyhexanoyl-CoA <=> 3-Oxohexanoyl-CoA. (S)-Hydroxyhexanoyl-CoA + NAD+ <=> 3-Oxohexanoyl-CoA + NADH + H+ (R04748, EC 1.1.1.35). Catalysed by 3-hydroxyacyl-CoA dehydrogenase / enoyl-CoA hydratase / 3-hydroxybutyryl-CoA epimerase: BN889_01861; 3-hydroxyacyl-CoA dehydrogenase / enoyl-CoA hydratase / 3-hydroxybutyryl-CoA epimerase / enoyl-CoA isomerase: fadB_1.
24) 3-Oxohexanoyl-CoA <=> Butanoyl-CoA + Acetyl-CoA. Acetyl-CoA + Butanoyl-CoA <=> CoA + 3-Oxohexanoyl-CoA (R01177, EC 2.3.1.16, 2.3.1.9). Catalysed by acetyl-CoA C-acetyltransferase: BN889_01860, atoB (BN889_02178), BN889_02786, BN889_04359, BN889_05326; acetyl-CoA acyltransferase: BN889_03284, fadA, BN889_03835.
25) Butanoyl-CoA <=> Crotonoyl-CoA. Butanoyl-CoA + FAD <=> FADH2 + Crotonoyl-CoA (R01175, EC 1.3.8.1, 1.3.8.7, 1.3.99.-). Catalysed by butyryl-CoA dehydrogenase: BN889_02785; acyl-CoA dehydrogenase: acd, BN889_01640, BN889_02783, BN889_04930, BN889_05525, BN889_05541, BN889_06516; acyl-CoA dehydrogenase: fadE.
26) Crotonoyl-CoA <=> (S)-3-Hydroxybutanoyl-CoA. (S)-3-Hydroxybutanoyl-CoA <=> Crotonoyl-CoA + H2O (R03026, EC 4.2.1.17). Catalysed by enoyl-CoA hydratase: BN889_01743, BN889_03975; 3-hydroxyacyl-CoA dehydrogenase / enoyl-CoA hydratase / 3-hydroxybutyryl-CoA epimerase: BN889_01861; 3-hydroxyacyl-CoA dehydrogenase / enoyl-CoA hydratase / 3-hydroxybutyryl-CoA epimerase / enoyl-CoA isomerase: fadB_1.
27) (S)-3-Hydroxybutanoyl-CoA <=> Acetoacetyl-CoA. (S)-3-Hydroxybutanoyl-CoA + NAD+ <=> Acetoacetyl-CoA + NADH + H+ (R01975, EC 1.1.1.35). Catalysed by 3-hydroxyacyl-CoA dehydrogenase / enoyl-CoA hydratase / 3-hydroxybutyryl-CoA epimerase: BN889_01861; 3-hydroxyacyl-CoA dehydrogenase / enoyl-CoA hydratase / 3-hydroxybutyryl-CoA epimerase / enoyl-CoA isomerase: fadB_1.
28) Acetoacetyl-CoA <=> Acetyl-CoA. 2 Acetyl-CoA <=> CoA + Acetoacetyl-CoA (R00238, EC 2.3.1.16, 2.3.1.9). Catalysed by acetyl-CoA C-acetyltransferase: BN889_01860, atoB, BN889_02786, BN889_04359, BN889_05326; acetyl-CoA acyltransferase: BN889_03284, fadA, BN889_03835.

## Reaction sequence 3 (genes listed for only part of it)
1) Acetyl-CoA => Malonyl-CoA. ATP + Acetyl-CoA + HCO3- <=> ADP + Orthophosphate + Malonyl-CoA (R00742, EC 6.4.1.2). Catalysed by acetyl-CoA carboxylase, biotin carboxylase subunit: BN889_00572, accC (BN889_05398); acetyl-CoA carboxylase carboxyl transferase subunit alpha: accA (BN889_04029); acetyl-CoA carboxylase carboxyl transferase subunit beta: BN889_03476.
2) Malonyl-CoA => Malonyl-[acyl-carrier protein]. Malonyl-CoA + Acyl-carrier protein <=> CoA + Malonyl-[acyl-carrier protein] (R01626, EC 2.3.1.39). Catalysed by [acyl-carrier-protein] S-malonyltransferase: fabD (BN889_03317).
3) From the substrate of step 1: Acetyl-CoA => Acetyl-[acyl-carrier protein]. Reaction R01624.
4) Acetyl-[acyl-carrier protein] + Malonyl-[acyl-carrier protein] => Acetoacetyl-[acp]. Reaction R04355 (BN889_00148, BN889_01723, fabF2, fabF1_2), as in step 1 of reaction sequence 1.
  Alternative to steps 3-4: Acetyl-CoA + Malonyl-[acyl-carrier protein] => Acetoacetyl-[acp]. Acetyl-CoA + Malonyl-[acyl-carrier protein] <=> Acetoacetyl-[acp] + CoA + CO2 (R10707, EC 2.3.1.180). Catalysed by 3-oxoacyl-[acyl-carrier-protein] synthase III: fabH2 (BN889_03702); acetoacetyl-[acyl-carrier protein] synthase: BN889_05755.

## Further reactions
  Hexadecanoic acid => Palmitoyl-CoA. ATP + Hexadecanoic acid + CoA <=> AMP + Palmitoyl-CoA + Diphosphate (R01280, EC 6.2.1.3). Catalysed by long-chain-fatty-acid---CoA ligase: BN889_01730, fadD1 (BN889_03660), fadD2 (BN889_03661).
  Hexadecanoyl-[acp] => 3-Oxostearoyl-[acp]. Hexadecanoyl-[acp] + Malonyl-[acyl-carrier protein] <=> 3-Oxostearoyl-[acp] + Acyl-carrier protein + CO2 (R07762, EC 2.3.1.179, 2.3.1.41). Catalysed by 3-oxoacyl-[acyl-carrier-protein] synthase I: BN889_00148, BN889_01723; 3-oxoacyl-[acyl-carrier-protein] synthase II: fabF2, fabF1_2.
  3-Oxostearoyl-[acp] => (3R)-3-Hydroxyoctadecanoyl-[acyl-carrier protein]. 3-Oxostearoyl-[acp] + NADPH + H+ <=> (3R)-3-Hydroxyoctadecanoyl-[acyl-carrier protein] + NADP+ (R07763, EC 1.1.1.100). Catalysed by 3-oxoacyl-[acyl-carrier protein] reductase: fabG_1, BN889_01561, fabG_2, BN889_04539, fabG_3, fabG_4, BN889_06139.
  (3R)-3-Hydroxyoctadecanoyl-[acyl-carrier protein] => (2E)-Octadecenoyl-[acp]. (3R)-3-Hydroxyoctadecanoyl-[acyl-carrier protein] <=> (2E)-Octadecenoyl-[acp] + H2O (R07764, EC 2.3.1.-, 4.2.1.-). Catalysed by 3-hydroxyacyl-[acyl-carrier-protein] dehydratase: fabZ.
  (2E)-Octadecenoyl-[acp] => Octadecanoyl-[acyl-carrier protein]. (2E)-Octadecenoyl-[acp] + NADH + H+ <=> Octadecanoyl-[acyl-carrier protein] + NAD+ (R07765, EC 1.3.1.9). Catalysed by enoyl-[acyl-carrier protein] reductase I: fabI_1, fabI_2.
  Links Stearoyl-CoA and Oleoyl-CoA. Stearoyl-CoA + 2 Ferrocytochrome b5 + Oxygen + 2 H+ <=> Oleoyl-CoA + 2 Ferricytochrome b5 + 2 H2O (R02222, EC 1.14.19.1). Catalysed by stearoyl-CoA desaturase (Delta-9 desaturase): desA (BN889_00341).
  Links Stearoyl-CoA and Oleoyl-CoA. Stearoyl-CoA + NADPH + H+ + Oxygen <=> Oleoyl-CoA + NADP+ + 2 H2O (R12048, EC 1.14.19.-). Catalysed by NADPH-dependent stearoyl-CoA 9-desaturase: desB (BN889_05439).

The pathway described above: Fatty acid metabolism - Pseudomonas aeruginosa PA38182
KEGG pathway paeu01212
Class: Pathway map

## Modules complete in this genome
  beta-Oxidation, acyl-CoA synthesis (M00086)
  Fatty acid biosynthesis, elongation (M00083)
  beta-Oxidation (M00087)
